metaCycRxns (SysBioChalmers/RAVEN): L-cysteine biosynthesis IX (Trichomonas vaginalis)
Organism: an organism or community that the file does not name
3 reactions.

- 2-Oxoglutarate + phosphoserine ⇌ 3-Phosphonooxypyruvate + L-Glutamate. 3-Phosphoserine:2-oxoglutarate aminotransferase (EC 2.6.1.52), no gene assigned.
- 3-Phosphoglycerate + NAD ⇌ 3-Phosphonooxypyruvate + NADH + H+. 3-Phospho-D-glycerate:NAD+ 2-oxidoreductase (EC 1.1.1.95), no gene assigned.
- phosphoserine + H2S → L-Cysteine + Phosphate. O-phospho-L-serine:hydrogen-sulfide (EC 2.5.1.65), no gene assigned.